Nitrogen cycle - Halopiger xanaduensis
KEGG pathway hxa01310
Organism: Halopiger xanaduensis (Prokaryotes > Archaea > Methanobacteriota > Halopiger)
Derived from the reference map by orthology, which does not show that the pathway is active here.
Class: Pathway map

[Assimilatory nitrate reduction, nitrate => ammonia (module M00531, complete in this genome)]
1) Nitrate => Nitrite. Nitrite + Acceptor + H2O <=> Nitrate + Reduced acceptor (R00798, EC 1.7.99.-). Catalysed by nitrate reductase / nitrite oxidoreductase, alpha subunit: Halxa_3206; nitrate reductase / nitrite oxidoreductase, beta subunit: Halxa_3205; assimilatory nitrate reductase catalytic subunit: Halxa_1552.
2) Nitrite => Ammonia. Ammonia + 2 H2O + 6 Oxidized ferredoxin <=> Nitrite + 6 Reduced ferredoxin + 6 H+ (R00790, EC 1.7.7.1). Catalysed by ferredoxin-nitrite reductase: Halxa_1302, Halxa_1554, Halxa_1971.

[Denitrification, nitrate => nitrogen (module M00529, partly present)]
1) Nitrate => Nitrite. Reaction R00798 (Halxa_3206, Halxa_3205, Halxa_1552), as in step 1 of module M00531.
2) Nitrite => Nitric oxide. Nitric oxide + H2O + Ferricytochrome c <=> Nitrite + Ferrocytochrome c + H+ (R00783, EC 1.7.2.1). Catalysed by nitrite reductase (NO-forming): Halxa_2517, Halxa_3282. Alternatively: Nitric oxide + H2O + Oxidized azurin <=> Nitrite + Reduced azurin + H+ (R00785, EC 1.7.2.1). Catalysed by nitrite reductase (NO-forming): Halxa_2517, Halxa_3282.
3) Nitric oxide => Nitrous oxide. 2 Nitric oxide + 2 Ferrocytochrome c + 2 H+ <=> Nitrous oxide + 2 Ferricytochrome c + H2O (R00294, EC 1.7.2.5). Catalysed by nitric oxide reductase subunit B: Halxa_1516, Halxa_4018.
4) Nitrous oxide => Nitrogen. Nitrogen + 2 Ferricytochrome c + H2O <=> Nitrous oxide + 2 Ferrocytochrome c + 2 H+ (R02804, EC 1.7.2.4). Catalysed by nitrous-oxide reductase: Halxa_1765.

[Further reactions]
Nitrate => Nitrite. Nitrate + Hydroquinone <=> Nitrite + Quinone + H2O (R09497, EC 1.7.5.1). Catalysed by nitrate reductase / nitrite oxidoreductase, alpha subunit: Halxa_3206; nitrate reductase / nitrite oxidoreductase, beta subunit: Halxa_3205.

[Modules complete in this genome]
Assimilatory nitrate reduction, nitrate => ammonia (M00531)
